One subsystem of AGORA2 Escherichia coli KTE85, a genome-scale metabolic model of Escherichia coli KTE85, version 2.01: 16 reactions and 32 genes.

- 2-Hydroxybutyrate + NAD+ ⇌ 2-Oxobutanoate + H+ + NADH in the cytosol. 2-Hydroxybutyrate:NAD+ Oxidoreductase (EC 1.1.1.27), encoded by WGO_RS04295.
- 2-Oxobutanoate + CoA → Formate + Propanoyl-CoA in the cytosol. 2-Oxobutanoate formate lyase (EC 2.3.1.54), encoded by (WGO_RS02220 or WGO_RS19985 or WGO_RS06790 or WGO_RS01090) or WGO_RS06790.
- H2O + Oxaloacetate + Propanoyl-CoA → 2-methylcitrate(3-) + CoA + H+ in the cytosol. 2-Methylcitrate Synthase (EC 2.3.3.5), encoded by (WGO_RS09555 or WP_001285909.1) or WGO_RS01920.
- 2-methylcitrate(3-) → (Z)-but-2-ene-1,2,3-tricarboxylate + H2O in the cytosol. 2-methylcitrate dehydratase (EC 4.2.1.79), encoded by WP_001538351.1 or WGO_RS09550.
- (Z)-but-2-ene-1,2,3-tricarboxylate + H2O → (2S,3R)-3-hydroxybutane-1,2,3-tricarboxylate in the cytosol. 2-methylisocitrate dehydratase (EC 4.2.1.99), no gene assigned.
- (2S,3R)-3-hydroxybutane-1,2,3-tricarboxylate ⇌ Pyruvate + Succinate in the cytosol. methylisocitrate lyase (EC 4.1.3.30), encoded by WP_001538350.1 or WGO_RS09560.
- Malonyl-CoA + Pyruvate ⇌ Acetyl-CoA + Oxaloacetate in the cytosol. Malonyl CoA pyruvate carboxytransferase, encoded by WGO_RS00250.
- (S)-methylmalonyl-CoA(5-) + Pyruvate ⇌ Oxaloacetate + Propanoyl-CoA in the cytosol. S 2 Methyl 3 oxopropanoyl CoA pyruvate carboxyltransferase, encoded by WGO_RS00250.
- choloyl-CoA(4-) + Propanoyl-CoA ⇌ 3alpha,7alpha,12alpha-trihydroxy-24-oxo-5beta-cholestan-26-oyl-CoA(4-) + CoA in the cytosol. Propanoyl-CoA:acetyl-CoA C-acyltransferase, encoded by WGO_RS09530 or WP_024186800.1.
- phosphate + Propanoyl-CoA → CoA + Propanoyl phosphate in the cytosol. Phosphate acetyltransferase (EC 2.3.1.8), encoded by WP_000086709.1 or WP_000584519.1 or WGO_RS11795.
- ADP + Propanoyl phosphate ⇌ ATP + Propionate in the cytosol. Propionate kinase (EC 2.7.2.1), encoded by (WGO_RS11800 or WP_000095707.1 or WGO_RS06785 or WGO_RS01120) or (WGO_RS01120 or WGO_RS06785) or (WGO_RS01120 or WGO_RS06785).
- ATP + CoA + Propionate → ADP + phosphate + Propanoyl-CoA in the cytosol. Acetate Coenzyme A Ligase (ADP-Forming) (EC 6.2.1.13), encoded by (WGO_RS09545 or WP_001538352.1) and (WP_000078222.1 or WGO_RS01565).
- ATP + CoA + Propionate → AMP + Propanoyl-CoA + Diphosphate in the cytosol. Acetyl Coenzyme A Synthase (Propionate) (EC 6.2.1.17), encoded by WGO_RS09545 or WP_001538352.1.
- 3-hydroxypropionate + NAD+ ⇌ H+ + 3-oxopropanoate + NADH in the cytosol. 3-Hydroxypropionate Dehydrogenase (EC 1.1.1.59), encoded by WGO_RS15970.
- CoA + 3-oxopropanoate + NADP+ ⇌ H+ + Malonyl-CoA + NADPH in the cytosol. 3-Oxopropanoate:NADP+ oxidoreductase (decarboxylating, CoA-acetylating), encoded by WP_000799949.1 or WGO_RS05245 or WP_001289157.1.
- Acetoacetate + ATP + CoA → Acetoacetyl-CoA + AMP + Diphosphate in the cytosol. Acetoacetyl Coenzyme A:Acetate Coa-Transferase (EC 6.2.1.16), encoded by unknown gene and (WP_032139926.1 or WGO_RS14850).

Genes: WGO_RS04295, WGO_RS15970, WP_032139926.1, WGO_RS14850, WGO_RS09545, WP_001538352.1, WP_000078222.1, WGO_RS01565, WGO_RS00250, WP_001538351.1, WGO_RS09550, WP_001538350.1, WGO_RS09560, WGO_RS09555, WP_001285909.1, WGO_RS01920, WP_000799949.1, WGO_RS05245, WP_001289157.1, WGO_RS02220, WGO_RS19985, WGO_RS06790, WGO_RS01090, WGO_RS11800, WP_000095707.1, WGO_RS06785, WGO_RS01120, WGO_RS09530, WP_024186800.1, WP_000086709.1, WP_000584519.1, WGO_RS11795

Subsystem: Propanoate metabolism